Histidine metabolism in Bacteroides sp 1 1 30
Subsystem of AGORA2 Bacteroides sp 1 1 30, a genome-scale metabolic model of Bacteroides sp 1 1 30, version 2.01. It holds 14 reactions and 15 genes.

- ATP + 5-Phospho-alpha-D-ribose 1-diphosphate → Diphosphate + 1-(5-Phosphoribosyl)-ATP in the cytosol. ATP phosphoribosyltransferase (EC 2.4.2.17), encoded by 457387.3.2933_1.peg.
- H2O + 1-(5-Phosphoribosyl)-ATP → H+ + Diphosphate + 1-(5-Phosphoribosyl)-AMP in the cytosol. phosphoribosyl-ATP pyrophosphatase (EC 3.6.1.31), encoded by 457387.3.3061_5_4.peg.
- H2O + 1-(5-Phosphoribosyl)-AMP → 1-(5-Phosphoribosyl)-5-[(5-phosphoribosylamino)methylideneamino]imidazole-4-carboxamide in the cytosol. phosphoribosyl-AMP cyclohydrolase (EC 3.5.4.19), encoded by 457387.3.3061_5_4.peg.
- 1-(5-Phosphoribosyl)-5-[(5-phosphoribosylamino)methylideneamino]imidazole-4-carboxamide ⇌ 5-[(5-phospho-1-deoxyribulos-1-ylamino)methylideneamino]-1-(5-phosphoribosyl)imidazole-4-carboxamide in the cytosol. 1-(5-phosphoribosyl)-5-[(5-phosphoribosylamino)methylideneamino)imidazole-4-carboxamide isomerase (EC 5.3.1.16), encoded by 457387.3.3063_6.peg.
- L-glutamine + 5-[(5-phospho-1-deoxyribulos-1-ylamino)methylideneamino]-1-(5-phosphoribosyl)imidazole-4-carboxamide → 5-Amino-1-(5-Phospho-D-ribosyl)imidazole-4-carboxamide + D-erythro-1-(Imidazol-4-yl)glycerol 3-phosphate + L-glutamate + H+ in the cytosol. Imidazole-glycerol-3-phosphate synthase (EC 2.4.2.-), encoded by 457387.3.3064_7.peg.
- D-erythro-1-(Imidazol-4-yl)glycerol 3-phosphate → H2O + 3-(Imidazol-4-yl)-2-oxopropyl phosphate in the cytosol. imidazoleglycerol-phosphate dehydratase (EC 4.2.1.19), encoded by 457387.3.2936_11_8.peg.
- 2-Oxoglutarate + L-Histidinol phosphate ⇌ L-glutamate + 3-(Imidazol-4-yl)-2-oxopropyl phosphate in the cytosol. Histidinol-phosphate aminotransferase (EC 2.6.1.9), encoded by 457387.3.1783_9.peg or 457387.3.2935_9.peg.
- H2O + L-Histidinol phosphate → L-Histidinol + phosphate in the cytosol. histidinol-phosphatase (EC 3.1.3.15), encoded by 457387.3.2936_11_8.peg or 457387.3.4137_11.peg or 457387.3.4970_11.peg.
- H2O + L-Histidinol + 2 NAD+ → 3 H+ + L-histidine + 2 NADH in the cytosol. histidinol dehydrogenase (EC 1.1.1.23), encoded by 457387.3.2934_15.peg.
- L-histidine → Ammonium + Urocanate in the cytosol. Histidase (EC 4.3.1.3), encoded by 457387.3.peg.1931 or 457387.3.peg.5141.
- H2O + Urocanate → 4-Imidazolone-5-propanoate in the cytosol. Urocanase (EC 4.2.1.49), encoded by 457387.3.peg.5136.
- 4-Imidazolone-5-propanoate + H2O → N-Formimidoyl-L-glutamate + H+ in the cytosol. Imidazolonepropionase (EC 3.5.2.7), encoded by 457387.3.peg.5139.
- L-Histidinol + NAD+ ⇌ H+ + L-Histidinal + NADH in the cytosol. L-histidinol:NAD+ oxidoreductase, encoded by 457387.3.peg.2934.
- H2O + L-Histidinal + NAD+ → 2 H+ + L-histidine + NADH in the cytosol. L-histidinal:NAD+ oxidoreductase, encoded by 457387.3.peg.2934.

Genes: 457387.3.2933_1.peg, 457387.3.peg.1931, 457387.3.peg.5141, 457387.3.2934_15.peg, 457387.3.peg.2934, 457387.3.2936_11_8.peg, 457387.3.4137_11.peg, 457387.3.4970_11.peg, 457387.3.1783_9.peg, 457387.3.2935_9.peg, 457387.3.3064_7.peg, 457387.3.peg.5139, 457387.3.3061_5_4.peg, 457387.3.3063_6.peg, 457387.3.peg.5136